# Metabolic pathways - Delftia acidovorans (part 2 of 9)
KEGG pathway dac01100
Organism: Delftia acidovorans (Prokaryotes > Bacteria > Betaproteobacteria > Delftia)
Genes are placed on KEGG's reference pathway by orthology. The organism may not use every step.

Valine/isoleucine biosynthesis, pyruvate => valine / 2-oxobutanoate => isoleucine (module M00019, complete in this genome):
1) Pyruvate <=> (S)-2-Acetolactate. (S)-2-Acetolactate + CO2 <=> 2 Pyruvate (R00226, EC 2.2.1.6). Catalysed by acetolactate synthase I/II/III large subunit: Daci_0959, Daci_1020, Daci_2284, Daci_4867; acetolactate synthase I/III small subunit: Daci_4866.
2) (S)-2-Acetolactate <=> 3-Hydroxy-3-methyl-2-oxobutanoic acid (R05071, EC 1.1.1.86). Catalysed by ketol-acid reductoisomerase: Daci_4865.
3) 3-Hydroxy-3-methyl-2-oxobutanoic acid => (R)-2,3-Dihydroxy-3-methylbutanoate. (R)-2,3-Dihydroxy-3-methylbutanoate + NADP+ <=> 3-Hydroxy-3-methyl-2-oxobutanoic acid + NADPH + H+ (R04440, EC 1.1.1.86). Catalysed by ketol-acid reductoisomerase: Daci_4865.
- Alternative to steps 2-3: (S)-2-Acetolactate => (R)-2,3-Dihydroxy-3-methylbutanoate. (R)-2,3-Dihydroxy-3-methylbutanoate + NADP+ <=> (S)-2-Acetolactate + NADPH + H+ (R04439, EC 1.1.1.86). Catalysed by ketol-acid reductoisomerase: Daci_4865.
4) (R)-2,3-Dihydroxy-3-methylbutanoate <=> 3-Methyl-2-oxobutanoic acid. (R)-2,3-Dihydroxy-3-methylbutanoate <=> 3-Methyl-2-oxobutanoic acid + H2O (R04441, EC 4.2.1.9). Catalysed by dihydroxy-acid dehydratase: Daci_2450, Daci_2756, Daci_3009.
5) 3-Methyl-2-oxobutanoic acid <=> L-Valine. L-Valine + 2-Oxoglutarate <=> 3-Methyl-2-oxobutanoic acid + L-Glutamate (R01214, EC 2.6.1.42). Catalysed by branched-chain amino acid aminotransferase: Daci_0316.
6) New starting compound: 2-Oxobutanoate <=> (S)-2-Aceto-2-hydroxybutanoate. Pyruvate + 2-Oxobutanoate <=> (S)-2-Aceto-2-hydroxybutanoate + CO2 (R08648, EC 2.2.1.6). Catalysed by acetolactate synthase I/II/III large subunit: Daci_0959, Daci_1020, Daci_2284, Daci_4867; acetolactate synthase I/III small subunit: Daci_4866.
7) (S)-2-Aceto-2-hydroxybutanoate <=> (R)-3-Hydroxy-3-methyl-2-oxopentanoate (R05069, EC 1.1.1.86). Catalysed by ketol-acid reductoisomerase: Daci_4865.
8) (R)-3-Hydroxy-3-methyl-2-oxopentanoate => (R)-2,3-Dihydroxy-3-methylpentanoate. (R)-2,3-Dihydroxy-3-methylpentanoate + NADP+ <=> (R)-3-Hydroxy-3-methyl-2-oxopentanoate + NADPH + H+ (R05068, EC 1.1.1.86). Catalysed by ketol-acid reductoisomerase: Daci_4865.
9) (R)-2,3-Dihydroxy-3-methylpentanoate <=> (S)-3-Methyl-2-oxopentanoic acid. (R)-2,3-Dihydroxy-3-methylpentanoate <=> (S)-3-Methyl-2-oxopentanoic acid + H2O (R05070, EC 4.2.1.9). Catalysed by dihydroxy-acid dehydratase: Daci_2450, Daci_2756, Daci_3009.
10) (S)-3-Methyl-2-oxopentanoic acid <=> L-Isoleucine. L-Isoleucine + 2-Oxoglutarate <=> (S)-3-Methyl-2-oxopentanoic acid + L-Glutamate (R02199, EC 2.6.1.42). Catalysed by branched-chain amino acid aminotransferase: Daci_0316.

Heme biosynthesis, plants and bacteria, glutamate => heme (module M00121, complete in this genome):
1) L-Glutamate <=> L-Glutamyl-tRNA(Glu). tRNA(Glu) + L-Glutamate + ATP <=> L-Glutamyl-tRNA(Glu) + Diphosphate + AMP (R05578, EC 6.1.1.17). Catalysed by glutamyl-tRNA synthetase: Daci_4767.
2) L-Glutamyl-tRNA(Glu) <=> (S)-4-Amino-5-oxopentanoate. L-Glutamyl-tRNA(Glu) + NADPH + H+ <=> (S)-4-Amino-5-oxopentanoate + tRNA(Glu) + NADP+ (R04109, EC 1.2.1.70). Catalysed by glutamyl-tRNA reductase: Daci_5475.
3) (S)-4-Amino-5-oxopentanoate <=> 5-Aminolevulinate. 5-Aminolevulinate <=> (S)-4-Amino-5-oxopentanoate (R02272, EC 5.4.3.8). Catalysed by glutamate-1-semialdehyde 2,1-aminomutase: Daci_1569.
4) 5-Aminolevulinate <=> Porphobilinogen. 2 5-Aminolevulinate <=> Porphobilinogen + 2 H2O (R00036, EC 4.2.1.24). Catalysed by porphobilinogen synthase: Daci_0380.
5) Porphobilinogen <=> Hydroxymethylbilane. 4 Porphobilinogen + H2O <=> Hydroxymethylbilane + 4 Ammonia (R00084, EC 2.5.1.61). Catalysed by hydroxymethylbilane synthase: Daci_2232.
6) Hydroxymethylbilane <=> Uroporphyrinogen III. Hydroxymethylbilane <=> Uroporphyrinogen III + H2O (R03165, EC 4.2.1.75). Catalysed by uroporphyrinogen-III synthase: Daci_2231.
7) Uroporphyrinogen III <=> Coproporphyrinogen III. Uroporphyrinogen III <=> Coproporphyrinogen III + 4 CO2 (R03197, EC 4.1.1.37). Catalysed by uroporphyrinogen decarboxylase: Daci_0566.
8) Coproporphyrinogen III <=> Protoporphyrinogen IX. Coproporphyrinogen III + Oxygen <=> Protoporphyrinogen IX + 2 CO2 + 2 H2O (R03220, EC 1.3.3.3). Catalysed by coproporphyrinogen III oxidase: Daci_3523. Alternatively: Coproporphyrinogen III + 2 S-Adenosyl-L-methionine <=> Protoporphyrinogen IX + 2 CO2 + 2 L-Methionine + 2 5'-Deoxyadenosine (R06895, EC 1.3.98.3). Catalysed by oxygen-independent coproporphyrinogen III oxidase: Daci_1478, Daci_2783.
9) Protoporphyrinogen IX <=> Protoporphyrin. Protoporphyrinogen IX + 3 Acceptor <=> Protoporphyrin + 3 Reduced acceptor (R12605, EC 1.3.99.-). Catalysed by protoporphyrinogen IX oxidase: Daci_0381.
10) Protoporphyrin <=> Heme. Protoporphyrin + Fe2+ <=> Heme + 2 H+ (R00310, EC 4.98.1.1). Catalysed by protoporphyrin/coproporphyrin ferrochelatase: Daci_2562.

Cobalamin biosynthesis, aerobic, uroporphyrinogen III => precorrin 2 => cobyrinate a,c-diamide (module M00925, complete in this genome):
1) Uroporphyrinogen III <=> Precorrin 2. 2 S-Adenosyl-L-methionine + Uroporphyrinogen III <=> 2 S-Adenosyl-L-homocysteine + Precorrin 2 (R03194, EC 2.1.1.107). Catalysed by uroporphyrin-III C-methyltransferase: Daci_2368; uroporphyrin-III C-methyltransferase: Daci_2230.
2) Precorrin 2 <=> Precorrin 3A. S-Adenosyl-L-methionine + Precorrin 2 <=> S-Adenosyl-L-homocysteine + Precorrin 3A + H+ (R03948, EC 2.1.1.130). Catalysed by precorrin-2/cobalt-factor-2 C20-methyltransferase: Daci_5849.
3) Precorrin 3A <=> Precorrin 3B. Precorrin 3A + Oxygen + NADH + H+ <=> Precorrin 3B + NAD+ + H2O (R05217, EC 1.14.13.83). Catalysed by precorrin-3B synthase: Daci_5851.
4) Precorrin 3B <=> Precorrin 4. S-Adenosyl-L-methionine + Precorrin 3B <=> S-Adenosyl-L-homocysteine + Precorrin 4 (R05180, EC 2.1.1.131). Catalysed by precorrin-3B C17-methyltransferase / cobalt-factor III methyltransferase: Daci_5848.
5) Precorrin 4 <=> Precorrin 5. S-Adenosyl-L-methionine + Precorrin 4 <=> S-Adenosyl-L-homocysteine + Precorrin 5 (R05181, EC 2.1.1.133). Catalysed by precorrin-4/cobalt-precorrin-4 C11-methyltransferase: Daci_5844.
6) Precorrin 5 <=> Precorrin 6X. Precorrin 6X + Acetate + S-Adenosyl-L-homocysteine <=> Precorrin 5 + S-Adenosyl-L-methionine + H2O (R05219, EC 2.1.1.152). Catalysed by precorrin-6A synthase: Daci_5843.
7) Precorrin 6X <=> Precorrin 6Y. Precorrin 6Y + NADP+ <=> Precorrin 6X + NADPH + H+ (R05150, EC 1.3.1.54). Catalysed by precorrin-6A/cobalt-precorrin-6A reductase: Daci_5847.
8) Precorrin 6Y <=> Precorrin 8X. 2 S-Adenosyl-L-methionine + Precorrin 6Y <=> 2 S-Adenosyl-L-homocysteine + Precorrin 8X + CO2 (R05149, EC 2.1.1.132). Catalysed by precorrin-6B C5,15-methyltransferase / cobalt-precorrin-6B C5,C15-methyltransferase: Daci_5846.
9) Precorrin 8X <=> Hydrogenobyrinate (R05177, EC 5.4.99.61). Catalysed by precorrin-8X/cobalt-precorrin-8 methylmutase: Daci_5850.
10) Hydrogenobyrinate <=> Hydrogenobyrinate a,c diamide. Hydrogenobyrinate + 2 L-Glutamine + 2 ATP + 2 H2O <=> Hydrogenobyrinate a,c diamide + 2 Orthophosphate + 2 L-Glutamate + 2 ADP (R05224, EC 6.3.5.9). Catalysed by cobyrinic acid a,c-diamide synthase: Daci_2790.
11) Hydrogenobyrinate a,c diamide <=> Cob(II)yrinate a,c diamide. Hydrogenobyrinate a,c diamide + Cobalt ion + ATP + H2O <=> Cob(II)yrinate a,c diamide + Orthophosphate + ADP + H+ (R05227, EC 6.6.1.2). Catalysed by cobaltochelatase CobN: Daci_5746; cobaltochelatase CobS: Daci_1994; cobaltochelatase CobT: Daci_1995.

Histidine biosynthesis, PRPP => histidine (module M00026, complete in this genome):
1) 5-Phospho-alpha-D-ribose 1-diphosphate <=> 1-(5-Phospho-D-ribosyl)-ATP. 1-(5-Phospho-D-ribosyl)-ATP + Diphosphate <=> ATP + 5-Phospho-alpha-D-ribose 1-diphosphate (R01071, EC 2.4.2.17). Catalysed by ATP phosphoribosyltransferase: Daci_5526; ATP phosphoribosyltransferase regulatory subunit: Daci_5010.
2) 1-(5-Phospho-D-ribosyl)-ATP <=> Phosphoribosyl-AMP. 1-(5-Phospho-D-ribosyl)-ATP + H2O <=> Phosphoribosyl-AMP + Diphosphate (R04035, EC 3.6.1.31). Catalysed by phosphoribosyl-ATP pyrophosphohydrolase: Daci_5550.
3) Phosphoribosyl-AMP <=> 5-(5-Phospho-D-ribosylaminoformimino)-1-(5-phosphoribosyl)-imidazole-4-carboxamide. Phosphoribosyl-AMP + H2O <=> 5-(5-Phospho-D-ribosylaminoformimino)-1-(5-phosphoribosyl)-imidazole-4-carboxamide (R04037, EC 3.5.4.19). Catalysed by phosphoribosyl-AMP cyclohydrolase: Daci_5549.
4) 5-(5-Phospho-D-ribosylaminoformimino)-1-(5-phosphoribosyl)-imidazole-4-carboxamide <=> N-(5'-Phospho-D-1'-ribulosylformimino)-5-amino-1-(5''-phospho-D-ribosyl)-4-imidazolecarboxamide (R04640, EC 5.3.1.16). Catalysed by phosphoribosylformimino-5-aminoimidazole carboxamide ribotide isomerase: Daci_5518.
5) N-(5'-Phospho-D-1'-ribulosylformimino)-5-amino-1-(5''-phospho-D-ribosyl)-4-imidazolecarboxamide <=> D-erythro-1-(Imidazol-4-yl)glycerol 3-phosphate. N-(5'-Phospho-D-1'-ribulosylformimino)-5-amino-1-(5''-phospho-D-ribosyl)-4-imidazolecarboxamide + L-Glutamine <=> D-erythro-1-(Imidazol-4-yl)glycerol 3-phosphate + 1-(5'-Phosphoribosyl)-5-amino-4-imidazolecarboxamide + L-Glutamate (R04558, EC 4.3.2.10). Catalysed by imidazole glycerol-phosphate synthase subunit HisF: Daci_5548; imidazole glycerol-phosphate synthase subunit HisH: Daci_5519.
6) D-erythro-1-(Imidazol-4-yl)glycerol 3-phosphate <=> 3-(Imidazol-4-yl)-2-oxopropyl phosphate. D-erythro-1-(Imidazol-4-yl)glycerol 3-phosphate <=> 3-(Imidazol-4-yl)-2-oxopropyl phosphate + H2O (R03457, EC 4.2.1.19). Catalysed by imidazoleglycerol-phosphate dehydratase: Daci_5520.
7) 3-(Imidazol-4-yl)-2-oxopropyl phosphate <=> L-Histidinol phosphate. L-Histidinol phosphate + 2-Oxoglutarate <=> 3-(Imidazol-4-yl)-2-oxopropyl phosphate + L-Glutamate (R03243, EC 2.6.1.9). Catalysed by histidinol-phosphate aminotransferase: Daci_0154, Daci_2805, Daci_5521.
8) L-Histidinol phosphate <=> L-Histidinol. L-Histidinol phosphate + H2O <=> L-Histidinol + Orthophosphate (R03013, EC 3.1.3.15). Catalysed by histidinol-phosphatase: Daci_2187.
9) L-Histidinol <=> L-Histidinal. L-Histidinol + NAD+ <=> L-Histidinal + NADH + H+ (R03012, EC 1.1.1.23). Catalysed by histidinol dehydrogenase: Daci_5524.
10) L-Histidinal <=> L-Histidine. L-Histidinal + H2O + NAD+ <=> L-Histidine + NADH + H+ (R01163, EC 1.1.1.23). Catalysed by histidinol dehydrogenase: Daci_5524.

Lysine biosynthesis, succinyl-DAP pathway, aspartate => lysine (module M00016, complete in this genome):
1) L-Aspartate <=> 4-Phospho-L-aspartate. ATP + L-Aspartate <=> ADP + 4-Phospho-L-aspartate (R00480, EC 2.7.2.4). Catalysed by aspartate kinase: Daci_2511.
2) 4-Phospho-L-aspartate <=> L-Aspartate 4-semialdehyde. L-Aspartate 4-semialdehyde + Orthophosphate + NADP+ <=> 4-Phospho-L-aspartate + NADPH + H+ (R02291, EC 1.2.1.11). Catalysed by aspartate-semialdehyde dehydrogenase: Daci_5239.
3) L-Aspartate 4-semialdehyde <=> (2S,4S)-4-Hydroxy-2,3,4,5-tetrahydrodipicolinate. L-Aspartate 4-semialdehyde + Pyruvate <=> (2S,4S)-4-Hydroxy-2,3,4,5-tetrahydrodipicolinate + H2O (R10147, EC 4.3.3.7). Catalysed by 4-hydroxy-tetrahydrodipicolinate synthase: Daci_1603, Daci_3342, Daci_5089, Daci_5213.
4) (2S,4S)-4-Hydroxy-2,3,4,5-tetrahydrodipicolinate <=> 2,3,4,5-Tetrahydrodipicolinate. 2,3,4,5-Tetrahydrodipicolinate + NAD+ + H2O <=> (2S,4S)-4-Hydroxy-2,3,4,5-tetrahydrodipicolinate + NADH + H+ (R04198, EC 1.17.1.8). Catalysed by 4-hydroxy-tetrahydrodipicolinate reductase: Daci_6007. Alternatively: 2,3,4,5-Tetrahydrodipicolinate + NADP+ + H2O <=> (2S,4S)-4-Hydroxy-2,3,4,5-tetrahydrodipicolinate + NADPH + H+ (R04199, EC 1.17.1.8). Catalysed by 4-hydroxy-tetrahydrodipicolinate reductase: Daci_6007.
5) 2,3,4,5-Tetrahydrodipicolinate <=> N-Succinyl-2-L-amino-6-oxoheptanedioate. Succinyl-CoA + 2,3,4,5-Tetrahydrodipicolinate + H2O <=> CoA + N-Succinyl-2-L-amino-6-oxoheptanedioate (R04365, EC 2.3.1.117). Catalysed by 2,3,4,5-tetrahydropyridine-2,6-dicarboxylate N-succinyltransferase: Daci_3616.
6) N-Succinyl-2-L-amino-6-oxoheptanedioate <=> N-Succinyl-LL-2,6-diaminoheptanedioate. N-Succinyl-LL-2,6-diaminoheptanedioate + 2-Oxoglutarate <=> N-Succinyl-2-L-amino-6-oxoheptanedioate + L-Glutamate (R04475, EC 2.6.1.17). Catalysed by acetylornithine/N-succinyldiaminopimelate aminotransferase: Daci_2179, Daci_3708; N-succinyldiaminopimelate aminotransferase: Daci_3617.
7) N-Succinyl-LL-2,6-diaminoheptanedioate <=> LL-2,6-Diaminoheptanedioate. N-Succinyl-LL-2,6-diaminoheptanedioate + H2O <=> Succinate + LL-2,6-Diaminoheptanedioate (R02734, EC 3.5.1.18). Catalysed by succinyl-diaminopimelate desuccinylase: Daci_3614.
8) LL-2,6-Diaminoheptanedioate <=> meso-2,6-Diaminoheptanedioate (R02735, EC 5.1.1.7). Catalysed by diaminopimelate epimerase: Daci_1453.
9) meso-2,6-Diaminoheptanedioate <=> L-Lysine. meso-2,6-Diaminoheptanedioate <=> L-Lysine + CO2 (R00451, EC 4.1.1.20). Catalysed by diaminopimelate decarboxylase: Daci_1818.

Cobalamin biosynthesis, cobyrinate a,c-diamide => cobalamin (module M00122, complete in this genome):
1) Cob(II)yrinate a,c diamide <=> Adenosyl cobyrinate a,c diamide. 2 ATP + 2 Cob(II)yrinate a,c diamide + [Reduced NADPH---hemoprotein reductase] <=> 2 Triphosphate + 2 Adenosyl cobyrinate a,c diamide + [Oxidized NADPH---hemoprotein reductase] (R12184, EC 2.5.1.17). Catalysed by cob(I)alamin adenosyltransferase: Daci_0066; cob(I)alamin adenosyltransferase: Daci_2802.
2) Adenosyl cobyrinate a,c diamide <=> Adenosyl cobyrinate hexaamide. Adenosyl cobyrinate a,c diamide + 4 L-Glutamine + 4 ATP + 4 H2O <=> Adenosyl cobyrinate hexaamide + 4 L-Glutamate + 4 Orthophosphate + 4 ADP (R05225, EC 6.3.5.10). Catalysed by adenosylcobyric acid synthase: Daci_2806.
3) Adenosyl cobyrinate hexaamide <=> Adenosyl cobinamide. ATP + Adenosyl cobyrinate hexaamide + (R)-1-Aminopropan-2-ol <=> ADP + Orthophosphate + Adenosyl cobinamide (R07302, EC 6.3.1.10). Catalysed by adenosylcobinamide-phosphate synthase: Daci_2804, Daci_5340.
4) Adenosyl cobinamide <=> Adenosyl cobinamide phosphate. Adenosyl cobinamide + ATP <=> Adenosyl cobinamide phosphate + ADP (R05221, EC 2.7.1.156). Catalysed by adenosylcobinamide kinase / adenosylcobinamide-phosphate guanylyltransferase: Daci_2791. Alternatively: Adenosyl cobinamide + GTP <=> Adenosyl cobinamide phosphate + GDP (R06558, EC 2.7.1.156). Catalysed by adenosylcobinamide kinase / adenosylcobinamide-phosphate guanylyltransferase: Daci_2791.
- Alternative to steps 3-4: Adenosyl cobyrinate hexaamide <=> Adenosyl cobinamide phosphate. Adenosyl cobyrinate hexaamide + D-1-Aminopropan-2-ol O-phosphate + ATP <=> Adenosyl cobinamide phosphate + ADP + Orthophosphate (R06529, EC 6.3.1.10). Catalysed by adenosylcobinamide-phosphate synthase: Daci_2804, Daci_5340.
5) Adenosyl cobinamide phosphate <=> Adenosine-GDP-cobinamide. Adenosyl cobinamide phosphate + GTP <=> Adenosine-GDP-cobinamide + Diphosphate (R05222, EC 2.7.7.62). Catalysed by adenosylcobinamide kinase / adenosylcobinamide-phosphate guanylyltransferase: Daci_2791.
6) New starting compound: Dimethylbenzimidazole <=> N1-(5-Phospho-alpha-D-ribosyl)-5,6-dimethylbenzimidazole. Nicotinate D-ribonucleotide + Dimethylbenzimidazole <=> Nicotinate + N1-(5-Phospho-alpha-D-ribosyl)-5,6-dimethylbenzimidazole + H+ (R04148, EC 2.4.2.21). Catalysed by nicotinate-nucleotide--dimethylbenzimidazole phosphoribosyltransferase: Daci_2816.
7) N1-(5-Phospho-alpha-D-ribosyl)-5,6-dimethylbenzimidazole <=> alpha-Ribazole. N1-(5-Phospho-alpha-D-ribosyl)-5,6-dimethylbenzimidazole + H2O <=> alpha-Ribazole + Orthophosphate (R04594, EC 3.1.3.73). Catalysed by alpha-ribazole phosphatase: Daci_5687.
8) Adenosine-GDP-cobinamide + alpha-Ribazole <=> Cobamide coenzyme. Cobamide coenzyme + GMP <=> Adenosine-GDP-cobinamide + alpha-Ribazole (R05223, EC 2.7.8.26). Catalysed by adenosylcobinamide-GDP ribazoletransferase: Daci_5686.

Riboflavin biosynthesis, plants and bacteria, GTP => riboflavin/FMN/FAD (module M00125, complete in this genome):
1) GTP <=> 2,5-Diamino-6-(5-phospho-D-ribosylamino)pyrimidin-4(3H)-one. GTP + 4 H2O <=> Formate + 2,5-Diamino-6-(5-phospho-D-ribosylamino)pyrimidin-4(3H)-one + 2 Orthophosphate (R00425, EC 3.5.4.25). Catalysed by 3,4-dihydroxy 2-butanone 4-phosphate synthase / GTP cyclohydrolase II: Daci_2468.
2) 2,5-Diamino-6-(5-phospho-D-ribosylamino)pyrimidin-4(3H)-one <=> 5-Amino-6-(5'-phosphoribosylamino)uracil. 2,5-Diamino-6-(5-phospho-D-ribosylamino)pyrimidin-4(3H)-one + H2O <=> 5-Amino-6-(5'-phosphoribosylamino)uracil + Ammonia (R03459, EC 3.5.4.26). Catalysed by diaminohydroxyphosphoribosylaminopyrimidine deaminase / 5-amino-6-(5-phosphoribosylamino)uracil reductase: Daci_5199.
3) 5-Amino-6-(5'-phosphoribosylamino)uracil <=> 5-Amino-6-(5'-phospho-D-ribitylamino)uracil. 5-Amino-6-(5'-phospho-D-ribitylamino)uracil + NADP+ <=> 5-Amino-6-(5'-phosphoribosylamino)uracil + NADPH + H+ (R03458, EC 1.1.1.193). Catalysed by diaminohydroxyphosphoribosylaminopyrimidine deaminase / 5-amino-6-(5-phosphoribosylamino)uracil reductase: Daci_5199.
4) 5-Amino-6-(5'-phospho-D-ribitylamino)uracil <=> 5-Amino-6-(1-D-ribitylamino)uracil. 5-Amino-6-(5'-phospho-D-ribitylamino)uracil + H2O <=> 5-Amino-6-(1-D-ribitylamino)uracil + Orthophosphate (R07280, EC 3.1.3.104). Catalysed by FMN hydrolase / 5-amino-6-(5-phospho-D-ribitylamino)uracil phosphatase: Daci_2563.
5) New starting compound: D-Ribulose 5-phosphate <=> L-3,4-Dihydroxybutan-2-one 4-phosphate. D-Ribulose 5-phosphate <=> L-3,4-Dihydroxybutan-2-one 4-phosphate + Formate (R07281, EC 4.1.99.12). Catalysed by 3,4-dihydroxy 2-butanone 4-phosphate synthase / GTP cyclohydrolase II: Daci_2468.
6) 5-Amino-6-(1-D-ribitylamino)uracil + L-3,4-Dihydroxybutan-2-one 4-phosphate <=> 6,7-Dimethyl-8-(D-ribityl)lumazine. 5-Amino-6-(1-D-ribitylamino)uracil + L-3,4-Dihydroxybutan-2-one 4-phosphate <=> 6,7-Dimethyl-8-(D-ribityl)lumazine + 2 H2O + Orthophosphate (R04457, EC 2.5.1.78). Catalysed by 6,7-dimethyl-8-ribityllumazine synthase: Daci_2196, Daci_2467.
7) 6,7-Dimethyl-8-(D-ribityl)lumazine <=> Riboflavin. 2 6,7-Dimethyl-8-(D-ribityl)lumazine <=> Riboflavin + 5-Amino-6-(1-D-ribitylamino)uracil (R00066, EC 2.5.1.9). Catalysed by riboflavin synthase: Daci_5723.
8) Riboflavin <=> FMN. ATP + Riboflavin <=> ADP + FMN (R00549, EC 2.7.1.26). Catalysed by riboflavin kinase / FMN adenylyltransferase: Daci_5383.
9) FMN <=> FAD. ATP + FMN <=> Diphosphate + FAD (R00161, EC 2.7.7.2). Catalysed by riboflavin kinase / FMN adenylyltransferase: Daci_5383.

Gluconeogenesis, oxaloacetate => fructose-6P (module M00003, complete in this genome):
1) Oxaloacetate <=> Phosphoenolpyruvate. GTP + Oxaloacetate <=> GDP + Phosphoenolpyruvate + CO2 (R00431, EC 4.1.1.32). Catalysed by phosphoenolpyruvate carboxykinase (GTP): Daci_0114. Alternatively: ITP + Oxaloacetate <=> IDP + Phosphoenolpyruvate + CO2 (R00726, EC 4.1.1.32). Catalysed by phosphoenolpyruvate carboxykinase (GTP): Daci_0114.
2) Phosphoenolpyruvate <=> 2-Phospho-D-glycerate. 2-Phospho-D-glycerate <=> Phosphoenolpyruvate + H2O (R00658, EC 4.2.1.11). Catalysed by enolase 1/2/3: Daci_3356, Daci_5108.
3) 2-Phospho-D-glycerate <=> 3-Phospho-D-glycerate (R01518, EC 5.4.2.11). Catalysed by 2,3-bisphosphoglycerate-dependent phosphoglycerate mutase: Daci_1813; 2,3-bisphosphoglycerate-dependent phosphoglycerate mutase: Daci_1238.
4) 3-Phospho-D-glycerate <=> 3-Phospho-D-glyceroyl phosphate. ATP + 3-Phospho-D-glycerate <=> ADP + 3-Phospho-D-glyceroyl phosphate (R01512, EC 2.7.2.3). Catalysed by phosphoglycerate kinase: Daci_0828.
5) 3-Phospho-D-glyceroyl phosphate <=> D-Glyceraldehyde 3-phosphate. D-Glyceraldehyde 3-phosphate + Orthophosphate + NAD+ <=> 3-Phospho-D-glyceroyl phosphate + NADH + H+ (R01061, EC 1.2.1.12). Catalysed by glyceraldehyde 3-phosphate dehydrogenase (phosphorylating): Daci_0939.
6) D-Glyceraldehyde 3-phosphate <=> Glycerone phosphate (R01015, EC 5.3.1.1). Catalysed by triosephosphate isomerase (TIM): Daci_5182.
7) Glycerone phosphate + D-Glyceraldehyde 3-phosphate <=> D-Fructose 1,6-bisphosphate. D-Fructose 1,6-bisphosphate <=> Glycerone phosphate + D-Glyceraldehyde 3-phosphate (R01068, EC 4.1.2.13). Catalysed by fructose-bisphosphate aldolase, class II: Daci_0935.
8) D-Fructose 1,6-bisphosphate <=> D-Fructose 6-phosphate. D-Fructose 1,6-bisphosphate + H2O <=> D-Fructose 6-phosphate + Orthophosphate (R00762, EC 3.1.3.11). Catalysed by fructose-1,6-bisphosphatase I: Daci_3263.

Deoxyribonucleotide biosynthesis, ADP/GDP/CDP/UDP => dATP/dGTP/dCTP/dUTP (module M00053, complete in this genome):
1) ADP <=> dADP. dADP + Thioredoxin disulfide + H2O <=> Thioredoxin + ADP (R02017, EC 1.17.4.1). Catalysed by ribonucleoside-diphosphate reductase alpha chain: Daci_1115, Daci_1501; ribonucleoside-diphosphate reductase beta chain: Daci_1500.
2) dADP <=> dATP. ATP + dADP <=> ADP + dATP (R01137, EC 2.7.4.6). Catalysed by nucleoside-diphosphate kinase: Daci_5023.
3) New starting compound: GDP <=> dGDP. dGDP + Thioredoxin disulfide + H2O <=> GDP + Thioredoxin (R02019, EC 1.17.4.1). Catalysed by ribonucleoside-diphosphate reductase alpha chain: Daci_1115, Daci_1501; ribonucleoside-diphosphate reductase beta chain: Daci_1500.
4) dGDP <=> dGTP. ATP + dGDP <=> ADP + dGTP (R01857, EC 2.7.4.6). Catalysed by nucleoside-diphosphate kinase: Daci_5023.
5) New starting compound: CDP <=> dCDP. dCDP + Thioredoxin disulfide + H2O <=> Thioredoxin + CDP (R02024, EC 1.17.4.1). Catalysed by ribonucleoside-diphosphate reductase alpha chain: Daci_1115, Daci_1501; ribonucleoside-diphosphate reductase beta chain: Daci_1500.
6) dCDP <=> dCTP. ATP + dCDP <=> ADP + dCTP (R02326, EC 2.7.4.6). Catalysed by nucleoside-diphosphate kinase: Daci_5023.
7) New starting compound: UDP <=> dUDP. dUDP + Thioredoxin disulfide + H2O <=> Thioredoxin + UDP (R02018, EC 1.17.4.1). Catalysed by ribonucleoside-diphosphate reductase alpha chain: Daci_1115, Daci_1501; ribonucleoside-diphosphate reductase beta chain: Daci_1500.
8) dUDP <=> dUTP. ATP + dUDP <=> ADP + dUTP (R02331, EC 2.7.4.6). Catalysed by nucleoside-diphosphate kinase: Daci_5023.

PreQ1 biosynthesis, GTP => 7-Aminomethyl-7-deazaguanine (module M00988, complete in this genome):
1) GTP <=> Formamidopyrimidine nucleoside triphosphate. Reaction R00428 (Daci_5449, Daci_3650), as in step 1 of module M00126.
2) Formamidopyrimidine nucleoside triphosphate <=> 2,5-Diaminopyrimidine nucleoside triphosphate. Reaction R05046 (Daci_5449, Daci_3650), as in step 2 of module M00126.
3) 2,5-Diaminopyrimidine nucleoside triphosphate <=> 2,5-Diamino-6-(5'-triphosphoryl-3',4'-trihydroxy-2'-oxopentyl)-amino-4-oxopyrimidine. Reaction R05048 (Daci_5449, Daci_3650), as in step 3 of module M00126.
4) 2,5-Diamino-6-(5'-triphosphoryl-3',4'-trihydroxy-2'-oxopentyl)-amino-4-oxopyrimidine <=> 7,8-Dihydroneopterin 3'-triphosphate. Reaction R04639 (Daci_5449, Daci_3650), as in step 4 of module M00126.
5) 7,8-Dihydroneopterin 3'-triphosphate <=> 6-Carboxy-5,6,7,8-tetrahydropterin. 7,8-Dihydroneopterin 3'-triphosphate + H2O <=> 6-Carboxy-5,6,7,8-tetrahydropterin + Acetaldehyde + Triphosphate (R09959, EC 4.1.2.50). Catalysed by 6-pyruvoyltetrahydropterin/6-carboxytetrahydropterin synthase: Daci_1836.
6) 6-Carboxy-5,6,7,8-tetrahydropterin <=> 7-Carboxy-7-carbaguanine. 6-Carboxy-5,6,7,8-tetrahydropterin <=> 7-Carboxy-7-carbaguanine + Ammonia (R10002, EC 4.3.99.3). Catalysed by 7-carboxy-7-deazaguanine synthase: Daci_1837.
7) 7-Carboxy-7-carbaguanine <=> 7-Cyano-7-carbaguanine. 2 ATP + Ammonia + 7-Carboxy-7-carbaguanine <=> 2 AMP + 2 Diphosphate + 7-Cyano-7-carbaguanine (R09978, EC 6.3.4.20). Catalysed by 7-cyano-7-deazaguanine synthase: Daci_1260.
8) 7-Cyano-7-carbaguanine <=> 7-Aminomethyl-7-carbaguanine. 7-Aminomethyl-7-carbaguanine + 2 NADP+ <=> 7-Cyano-7-carbaguanine + 2 NADPH + 2 H+ (R07605, EC 1.7.1.13). Catalysed by 7-cyano-7-deazaguanine reductase: Daci_5285.

Methylcitrate cycle (module M00982, complete in this genome):
1) Oxaloacetate + Propanoyl-CoA <=> 2-Methylcitrate. 2-Methylcitrate + CoA <=> Propanoyl-CoA + Oxaloacetate + H2O (R00931, EC 2.3.3.5). Catalysed by 2-methylcitrate synthase: Daci_5862.
2) 2-Methylcitrate <=> 2-Methyl-trans-aconitate. 2-Methylcitrate <=> 2-Methyl-trans-aconitate + H2O (R11263, EC 4.2.1.117). Catalysed by 2-methylcitrate dehydratase (2-methyl-trans-aconitate forming): Daci_3587, Daci_5861.
3) 2-Methyl-trans-aconitate <=> (Z)-But-2-ene-1,2,3-tricarboxylate (R11264, EC 5.3.3.-). Catalysed by 2-methylaconitate isomerase: Daci_3586.
4) (Z)-But-2-ene-1,2,3-tricarboxylate <=> (2S,3R)-3-Hydroxybutane-1,2,3-tricarboxylate. (2S,3R)-3-Hydroxybutane-1,2,3-tricarboxylate <=> (Z)-But-2-ene-1,2,3-tricarboxylate + H2O (R04425, EC 4.2.1.99). Catalysed by aconitate hydratase 2 / 2-methylisocitrate dehydratase: Daci_2433; aconitate hydratase A / 2-methylisocitrate dehydratase: Daci_2441, Daci_4555.
5) (2S,3R)-3-Hydroxybutane-1,2,3-tricarboxylate <=> Succinate. (2S,3R)-3-Hydroxybutane-1,2,3-tricarboxylate <=> Pyruvate + Succinate (R00409, EC 4.1.3.30). Catalysed by isocitrate/methylisocitrate lyase: Daci_4617.
6) Succinate <=> Fumarate. Reaction R02164 (Daci_2425, Daci_2424, Daci_2427, Daci_2426), as in step 8 of module M00009.
7) Fumarate <=> (S)-Malate. Reaction R01082 (Daci_2654, Daci_1437, Daci_2655), as in step 9 of module M00009.
8) (S)-Malate <=> Oxaloacetate. Reaction R00342 (Daci_2429), as in step 10 of module M00009.

Shikimate pathway, phosphoenolpyruvate + erythrose-4P => chorismate (module M00022, complete in this genome):
1) Phosphoenolpyruvate + D-Erythrose 4-phosphate <=> 2-Dehydro-3-deoxy-D-arabino-heptonate 7-phosphate. Phosphoenolpyruvate + D-Erythrose 4-phosphate + H2O <=> 2-Dehydro-3-deoxy-D-arabino-heptonate 7-phosphate + Orthophosphate (R01826, EC 2.5.1.54). Catalysed by 3-deoxy-7-phosphoheptulonate synthase: Daci_1488, Daci_2040.
2) 2-Dehydro-3-deoxy-D-arabino-heptonate 7-phosphate <=> 3-Dehydroquinate. 2-Dehydro-3-deoxy-D-arabino-heptonate 7-phosphate <=> 3-Dehydroquinate + Orthophosphate (R03083, EC 4.2.3.4). Catalysed by 3-dehydroquinate synthase: Daci_5574.
3) 3-Dehydroquinate <=> 3-Dehydroshikimate. 3-Dehydroquinate <=> 3-Dehydroshikimate + H2O (R03084, EC 4.2.1.10). Catalysed by 3-dehydroquinate dehydratase II: Daci_2491, Daci_4434.
4) 3-Dehydroshikimate <=> Shikimate. Shikimate + NADP+ <=> 3-Dehydroshikimate + NADPH + H+ (R02413, EC 1.1.1.25). Catalysed by shikimate dehydrogenase: Daci_1482.
5) Shikimate <=> Shikimate 3-phosphate. ATP + Shikimate <=> ADP + Shikimate 3-phosphate (R02412, EC 2.7.1.71). Catalysed by shikimate kinase: Daci_5575.
6) Shikimate 3-phosphate <=> 5-O-(1-Carboxyvinyl)-3-phosphoshikimate. Phosphoenolpyruvate + Shikimate 3-phosphate <=> Orthophosphate + 5-O-(1-Carboxyvinyl)-3-phosphoshikimate (R03460, EC 2.5.1.19). Catalysed by 3-phosphoshikimate 1-carboxyvinyltransferase: Daci_4723.
7) 5-O-(1-Carboxyvinyl)-3-phosphoshikimate <=> Chorismate. 5-O-(1-Carboxyvinyl)-3-phosphoshikimate <=> Chorismate + Orthophosphate (R01714, EC 4.2.3.5). Catalysed by chorismate synthase: Daci_4957.

UDP-MurNAc biosynthesis, Fru-6P => UDP-MurNAc (module M00995, complete in this genome):
1) D-Fructose 6-phosphate <=> D-Glucosamine 6-phosphate. L-Glutamine + D-Fructose 6-phosphate <=> L-Glutamate + D-Glucosamine 6-phosphate (R00768, EC 2.6.1.16). Catalysed by glutamine---fructose-6-phosphate transaminase (isomerizing): Daci_5899.
2) D-Glucosamine 6-phosphate <=> alpha-D-Glucosamine 1-phosphate. alpha-D-Glucosamine 1-phosphate <=> D-Glucosamine 6-phosphate (R02060, EC 5.4.2.10). Catalysed by phosphoglucosamine mutase: Daci_4923.
3) alpha-D-Glucosamine 1-phosphate <=> N-Acetyl-alpha-D-glucosamine 1-phosphate. Acetyl-CoA + alpha-D-Glucosamine 1-phosphate <=> CoA + N-Acetyl-alpha-D-glucosamine 1-phosphate (R05332, EC 2.3.1.157). Catalysed by bifunctional UDP-N-acetylglucosamine pyrophosphorylase / glucosamine-1-phosphate N-acetyltransferase: Daci_5903.
4) N-Acetyl-alpha-D-glucosamine 1-phosphate <=> UDP-N-acetyl-alpha-D-glucosamine. UTP + N-Acetyl-alpha-D-glucosamine 1-phosphate <=> Diphosphate + UDP-N-acetyl-alpha-D-glucosamine (R00416, EC 2.7.7.23). Catalysed by bifunctional UDP-N-acetylglucosamine pyrophosphorylase / glucosamine-1-phosphate N-acetyltransferase: Daci_5903.
5) UDP-N-acetyl-alpha-D-glucosamine <=> UDP-N-acetyl-3-(1-carboxyvinyl)-D-glucosamine. Phosphoenolpyruvate + UDP-N-acetyl-alpha-D-glucosamine <=> UDP-N-acetyl-3-(1-carboxyvinyl)-D-glucosamine + Orthophosphate (R00660, EC 2.5.1.7). Catalysed by UDP-N-acetylglucosamine 1-carboxyvinyltransferase: Daci_3470, Daci_5527.
6) UDP-N-acetyl-3-(1-carboxyvinyl)-D-glucosamine <=> UDP-N-acetylmuramate. UDP-N-acetylmuramate + NAD+ <=> UDP-N-acetyl-3-(1-carboxyvinyl)-D-glucosamine + NADH + H+ (R03191, EC 1.3.1.98). Catalysed by UDP-N-acetylmuramate dehydrogenase: Daci_4780. Alternatively: UDP-N-acetylmuramate + NADP+ <=> UDP-N-acetyl-3-(1-carboxyvinyl)-D-glucosamine + NADPH + H+ (R03192, EC 1.3.1.98). Catalysed by UDP-N-acetylmuramate dehydrogenase: Daci_4780.

Tryptophan biosynthesis, chorismate => tryptophan (module M00023, complete in this genome):
1) Chorismate <=> Anthranilate. Chorismate + Ammonia <=> Anthranilate + Pyruvate + H2O (R00985, EC 4.1.3.27). Catalysed by anthranilate synthase component I: Daci_0752; anthranilate synthase component II: Daci_0768. Alternatively: Chorismate + L-Glutamine <=> Anthranilate + Pyruvate + L-Glutamate (R00986, EC 4.1.3.27). Catalysed by anthranilate synthase component I: Daci_0752; anthranilate synthase component II: Daci_0768.
